One subsystem of 28026.0 (lanl/friendlyNets), a genome-scale metabolic model of Bifidobacterium pseudocatenulatum: 15 reactions and 2 genes.
The model file names no subsystems; reactions are grouped by the subsystem or pathway that their identifiers have in BiGG, VMH, KEGG or MetaCyc, so a group may be only a fragment of its pathway.

1. L-Glutamate:tRNA(Glu) ligase (AMP-forming), EC 6.1.1.17, 6.1.1.24
   tRNA-Glu + ATP + L-Glutamate → L-Glutamyl-tRNA-Glu + PPi + AMP + H+  (cytosol)
   Genes: QTL81752.1 or QTL81752.1

2. coproporphyrinogen-III:S-adenosyl-L-methionine oxidoreductase(decarboxylating), EC 1.3.98.3, 1.3.99.22
   CoproporphyrinogenIII + 2 S-Adenosyl-L-methionine → ProtoporphyrinogenIX + 2 5'-Deoxyadenosine + 2 CO2 + 2 L-Methionine  (cytosol)
   Genes: QTL81499.1

3. 5-aminolevulinate hydro-lyase (adding 5-aminolevulinate and cyclizing; porphobilinogen-forming), EC 4.2.1.24
   2 5-Aminolevulinate → 2 H2O + H+ + Porphobilinogen  (cytosol)

4. porphobilinogen:(4-[2-carboxyethyl]-3-[carboxymethyl]pyrrol-2-yl)methyltransferase (hydrolysing), EC 2.5.1.61, 4.3.1.8
   4 Porphobilinogen + H2O → Hydroxymethylbilane + 4 NH3  (cytosol)

5. Hydroxymethylbilane hydro-lyase(cyclizing), EC 4.2.1.75
   Hydroxymethylbilane → UroporphyrinogenIII + H2O  (cytosol)

6. S-Adenosyl-L-methionine:uroporphyrin-III C-methyltransferase, EC 2.1.1.107
   2 S-Adenosyl-L-methionine + UroporphyrinogenIII → 2 S-Adenosyl-homocysteine + H+ + Precorrin 2  (cytosol)

7. S-Adenosyl-L-methionine:uroporphyrin-III C-methyltransferase, EC 1.3.1.76
   Precorrin 2 + NAD → Sirohydrochlorin + NADH + 2 H+  (cytosol)

8. S-Adenosyl-L-methionine:uroporphyrin-III C-methyltransferase, EC 4.99.1.4
   Sirohydrochlorin + Fe2+ → 2 H+ + Siroheme  (cytosol)

9. ATP:cobinamide Cobeta-adenosyltransferase, EC 2.5.1.17
   ATP + H+ + Cobinamide → Triphosphate + Adenosyl cobinamide  (cytosol)

10. Adenosyl cobinamide kinase, EC 2.7.1.156
   Adenosyl cobinamide + ATP → Adenosyl cobinamide phosphate + ADP + H+  (cytosol)

11. Adenosyl cobinamide phosphate guanyltransferase, EC 2.7.7.62
   GTP + Adenosyl cobinamide phosphate → Adenosylcobinamide-GDP + PPi + H+  (cytosol)

12. Adenosylcobalamin 5'-phosphate synthase, EC 2.7.8.26
   alpha-Ribazole + Adenosylcobinamide-GDP → H+ + GMP + Calomide  (cytosol)

13. Nicotinate-nucleotide:dimethylbenzimidazole phospho-D-ribosyltransferase, EC 2.4.2.21
   Nicotinate ribonucleotide + Dimethylbenzimidazole → H+ + Niacin + alpha-Ribazole 5'-phosphate  (cytosol)

14. alpha-ribazole 5-phosphate phosphatase, EC 3.1.3.73
   alpha-Ribazole 5'-phosphate + H2O → alpha-Ribazole + Phosphate  (cytosol)

15. 7(1)-hydroxychlorophyll-a:NADP+ oxidoreductase, EC 1.1.1.294
   7(1)-Hydroxychlorophyll a + NADP → Chlorophyll b + NADPH + H+  (cytosol)

Subsystem: Porphyrin and chlorophyll metabolism